# Cardiolipin Biosynthesis CL(i-12:0/i-13:0/i-15:0/i-17:0) (SMP0051559, PW052467)

Organism: Homo sapiens
Category: Disease

## Reactions
1. NADH + Dihydroxyacetone phosphate + Hydrogen Ion => NAD + Glycerol 3-phosphate; enzyme: Glycerol-3-phosphate dehydrogenase [NAD(+)], cytoplasmic (GPD1)
2. Isododecanoyl-CoA + Glycerol 3-phosphate => Coenzyme A + LPA(i-12:0/0:0); enzyme: Glycerol-3-phosphate acyltransferase 1, mitochondrial (GPAM)
3. LPA(i-12:0/0:0) + Isotridecanoyl-CoA => PA(i-12:0/i-13:0) + Coenzyme A; enzyme: 1-acyl-sn-glycerol-3-phosphate acyltransferase epsilon (AGPAT5)
4. PA(i-12:0/i-13:0) + Cytidine triphosphate => Pyrophosphate + CDP-DG(i-12:0/i-13:0); enzyme: Phosphatidate cytidylyltransferase 2 (CDS2); EC 2.7.7.41
5. CDP-DG(i-12:0/i-13:0) + Glycerol 3-phosphate => Cytidine monophosphate + PGP(i-12:0/i-13:0); enzyme: CDP-diacylglycerol--glycerol-3-phosphate 3-phosphatidyltransferase, mitochondrial (PGS1); EC 2.7.8.5
6. Water + PGP(i-12:0/i-13:0) => PG(i-12:0/i-13:0) + Phosphate; enzyme: Phosphatidylglycerophosphatase and protein-tyrosine phosphatase 1 (PTPMT1)
7. CDP-DG(i-15:0/i-17:0) + PG(i-12:0/i-13:0) => Cytidine monophosphate + CL(i-12:0/i-13:0/i-15:0/i-17:0); enzyme: Cardiolipin synthase (CRLS1)

## Linked pathways
Glycolysis via Dihydroxyacetone phosphate

## Proteins
Phosphatidate cytidylyltransferase 2 (CDS2, O95674); Cardiolipin synthase (CRLS1, Q9UJA2); CDP-diacylglycerol--glycerol-3-phosphate 3-phosphatidyltransferase, mitochondrial (PGS1, Q32NB8); Glycerol-3-phosphate acyltransferase 1, mitochondrial (GPAM, Q9HCL2); Glycerol-3-phosphate dehydrogenase [NAD(+)], cytoplasmic (GPD1, P21695); Phosphatidylglycerophosphatase and protein-tyrosine phosphatase 1 (PTPMT1, Q8WUK0); 1-acyl-sn-glycerol-3-phosphate acyltransferase epsilon (AGPAT5, Q9NUQ2)

## Metabolites
CDP-DG(i-12:0/i-13:0); CDP-DG(i-15:0/i-17:0); CL(i-12:0/i-13:0/i-15:0/i-17:0); Coenzyme A; Cytidine monophosphate; Cytidine triphosphate; Dihydroxyacetone phosphate; Glycerol 3-phosphate; Hydrogen Ion; Isododecanoyl-CoA; Isotridecanoyl-CoA; LPA(i-12:0/0:0); NAD; NADH; PA(i-12:0/i-13:0); PG(i-12:0/i-13:0); PGP(i-12:0/i-13:0); Phosphate; Pyrophosphate; Water

## Description
Cardiolipin (CL) is an important component of the inner mitochondrial membrane where it constitutes about 20% of the total lipid composition. It is essential for the optimal function of numerous enzymes that are involved in mitochondrial energy metabolism. (Wikipedia) Cardiolipin biosynthesis occurs mainly in the mitochondria, but there also exists an alternative synthesis route for CDP-diacylglycerol that takes place in the endoplasmic reticulum. This second route may supplement this pathway. All membrane-localized enzymes are coloured dark green in the image. First, dihydroxyacetone phosphate (or glycerone phosphate) from glycolysis is used by the cytosolic enzyme glycerol-3-phosphate dehydrogenase [NAD(+)] to synthesize sn-glycerol 3-phosphate. Second, the mitochondrial outer membrane enzyme glycerol-3-phosphate acyltransferase esterifies an acyl-group to the sn-1 position of sn-glycerol 3-phosphate to form 1-acyl-sn-glycerol 3-phosphate (lysophosphatidic acid or LPA). Third, the enzyme 1-acyl-sn-glycerol-3-phosphate acyltransferase converts LPA into phosphatidic acid (PA or 1,2-diacyl-sn-glycerol 3-phosphate) by esterifying an acyl-group to the sn-2 position of the glycerol backbone. PA is then transferred to the inner mitochondrial membrane to continue cardiolipin synthesis. Fourth, magnesium-dependent phosphatidate cytidylyltransferase catalyzes the conversion of PA into CDP-diacylglycerol. Fifth, CDP-diacylglycerol--glycerol-3-phosphate 3-phosphatidyltransferase synthesizes phosphatidylglycerophosphate (PGP). Sixth, phosphatidylglycerophosphatase and protein-tyrosine phosphatase dephosphorylates PGP to form phosphatidylglycerol (PG). Last, cardiolipin synthase catalyzes the synthesis of cardiolipin by transferring a phosphatidyl group from a second CDP-diacylglycerol to PG. It requires a divalent metal cation cofactor. Newly synthesized cardiolipins undergo remodeling, a process carried out by the enzyme tafazzin. A mutated tafazzin gene disrupts this post-synthetic remodeling and causes Barth syndrome (BTHS), an X-linked human disease (PMID: 16973164). BTHS patients seem to lack acyl specificity and consequently, many potential cardiolipin species can exist (PMID: 16226238).

## References
PMID 16678169, PMID 21173190, PMID 22409430, PMID 18238778, PMID 16460752, PMID 24549054, PMID 7772607, PMID 14702039, PMID 17974005